One subsystem of AGORA2 Escherichia coli O104 H4 str 11 4632 C3, a genome-scale metabolic model of Escherichia coli O104 H4 str 11 4632 C3, version 2.01: 21 reactions and 14 genes.

reaction | equation | compartment | EC | gene rule | PMID
adenosylcobinamide amidohydrolase | adenosyl-cobyric acid + 1-Aminopropan-2-ol <=> Adenosyl cobinamide + H2O | cytosol | 3.5.1.90 | WP_001386777.1 | -
Adenosyl cobinamide kinase | Adenosyl cobinamide + ATP => Adenosyl cobinamide phosphate + ADP + H+ | cytosol | 2.7.1.156 | EUMG_RS22235 or (EUMG_RS09060 or WP_000951795.1) | -
Adenosyl cobinamide phosphate guanyltransferase | Adenosyl cobinamide phosphate + GTP + H+ => Adenosine-GDP-cobinamide + Diphosphate | cytosol | 2.7.1.156 | 1068619.3.569_35.peg | -
Adenosylcobalamin 5-phosphate synthase | Adenosine-GDP-cobinamide + N1-(alpha-D-ribosyl)-5,6-dimethylbenzimidazole => Adenosylcobalamin + GMP + H+ | cytosol | 3.1.3.73 | 1068619.3.568_37.peg | -
cob(I)alamin adenosyltransferase | ATP + Cob(I)alamin + H+ <=> Adenosylcobalamin + triphosphate(5-) | cytosol | 2.5.1.17 | - | -
Cobinamide adenyltransferase | ATP + Cobinamide + H+ <=> Adenosyl cobinamide + triphosphate(5-) | cytosol | 2.5.1.17 | EUMG_RS02080 | -
Adenosyl cobinamide kinase (GTP) | Adenosyl cobinamide + GTP => Adenosyl cobinamide phosphate + GDP + H+ | cytosol | 2.7.1.156 | EUMG_RS22235 or (EUMG_RS09060 or WP_000951795.1) | -
adenosylcobinamide-phosphate synthase | adenosyl-cobyric acid + 1-Aminopropan-2-ol + ATP => Adenosyl cobinamide + ADP + H+ + phosphate | cytosol | 6.3.1.10 | 1068619.3.4656.peg | -
adenosylcobinamide-phosphate synthase | adenosyl-cobyric acid + D-1-Aminopropan-2-ol O-phosphate + ATP => Adenosyl cobinamide phosphate + ADP + H+ + phosphate | cytosol | 6.3.1.10 | 1068619.3.4656.peg | -
precorrin-4 C11-methyltransferase | S-Adenosyl-L-methionine + cobalt-precorrin 4 => S-Adenosyl-L-homocysteine + cobalt-precorrin 5 + H+ | cytosol | 2.1.1.133 | - | -
S adenosyl L methionine precorrin 1 C methyltransferase | S-Adenosyl-L-methionine + Precorrin 1 <=> S-Adenosyl-L-homocysteine + dihydrosirohydrochlorin | cytosol | - | EUMG_RS15100 | -
S adenosyl L methionine uroporphyrinogen III C methyltransferase | S-Adenosyl-L-methionine + Uroporphyrinogen III <=> S-Adenosyl-L-homocysteine + H+ + Precorrin 1 | cytosol | - | EUMG_RS15100 | -
sirohydrochlorin dehydrogenase (NAD) | dihydrosirohydrochlorin + NAD+ => H+ + NADH + sirohydrochlorin | cytosol | 1.3.1.76, 2.1.1.107 | 1068619.3.2082_1.peg or 1068619.3.2082_1.peg | -
sirohydrochlorin ferrochelatase | Fe2+ + sirohydrochlorin => 3 H+ + Siroheme | cytosol | 2.1.1.107, 1.3.1.76, 4.99.1.4 | EUMG_RS15100 | -
precorrin-5 C1-methyltransferase | S-Adenosyl-L-methionine + cobalt-precorrin 5 + H2O => Acetaldehyde + S-Adenosyl-L-homocysteine + cobalt-precorrin 6 + H+ | cytosol | 2.1.1.- | - | -
Oxygen Independent coproporphyrinogen-III oxidase | 2 S-Adenosyl-L-methionine + Coproporphyrinogen III => 2 CO2 + 2 5-Deoxyadenosine + 2 L-methionine + Protoporphyrinogen IX | cytosol | 1.3.99.22 | EUMG_RS12175 | -
protoporphyrinogen oxidase (anaerobic) | 3 Fumarate + Protoporphyrinogen IX => Protoporphyrin + 3 Succinate | cytosol | 1.3.3.4 | EUMG_RS12270 | -
cob(II)yrinic acid a,c-diamide reductase | 2 Cob(II)yrinate a,c diamide + NADH => 2 Cob(I)yrinate a,c diamide + H+ + NAD+ | cytosol | 1.16.8.1 | - | -
cob(I)yrinic acid a,c-diamide adenosyltransferase | ATP + Cob(I)yrinate a,c diamide + H+ => Adenosyl cobyrinate diamide + triphosphate(5-) | cytosol | 2.5.1.17 | 1068619.3.4861_29.peg | -
L threonine kinase | ATP + L-threonine => ADP + H+ + L-Threonine O-3-phosphate | cytosol | 2.7.1.177 | - | -
alpha-ribazole 5-phosphate phosphatase | N1-(5-Phospho-alpha-D-ribosyl)-5,6-dimethylbenzimidazole + H2O => phosphate + N1-(alpha-D-ribosyl)-5,6-dimethylbenzimidazole | cytosol | 3.1.3.- | EUMG_RS06275 | -

Genes: 1068619.3.569_35.peg, WP_001386777.1, 1068619.3.4656.peg, EUMG_RS22235, EUMG_RS09060, WP_000951795.1, 1068619.3.568_37.peg, EUMG_RS02080, EUMG_RS12175, 1068619.3.4861_29.peg, EUMG_RS15100, EUMG_RS12270, EUMG_RS06275, 1068619.3.2082_1.peg

Subsystem: Vitamin B12 metabolism